Pyruvate metabolism in Pseudomonas stutzeri A1501
Subsystem of AGORA2 Pseudomonas stutzeri A1501, a genome-scale metabolic model of Pseudomonas stutzeri A1501, version 2.01. It holds 14 reactions and 26 genes.
Reactions are grouped by the subsystem they have in other AGORA2 strains.

1. aldehyde dehydrogenase (aminoacetaldehyde, nad[c]), EC 1.2.1.3
   Aminoacetaldehyde + H2O + NAD+ ⇌ Glycine + 2 H+ + NADH  (cytoplasm)
   Genes: PST_RS19905 or PST_RS00240 or PST_RS18325 or PST_RS10485

2. Acetyl-CoA:carbon-dioxide ligase (ADP-forming), EC 6.4.1.2
   Acetyl-CoA + Carboxybiotin-carboxyl-carrier protein → Holocarboxylase (biotin covalent bound to Lys residue of apoC) + Malonyl-CoA  (cytoplasm)
   Genes: PST_RS09020 and PST_RS07870

3. acetate kinase, EC 2.7.2.1
   Acetate + ATP ⇌ Acetyl phosphate + ADP  (cytoplasm)
   Genes: PST_RS03550 or PST_RS05740

4. phosphotransacetylase, EC 2.3.1.8
   Acetyl-CoA + phosphate ⇌ Acetyl phosphate + CoA  (cytoplasm)
   Genes: PST_RS03555 or PST_RS05735

5. 2-Oxogluterate synthase, EC 1.2.4.2, 1.8.1.4, 2.3.1.61
   CO2 + NADH + Succinyl-CoA → 2-Oxoglutarate + CoA + NAD+  (cytoplasm)
   Genes: PST_RS09495 or PST_RS09505 or PST_RS09500

6. alcohol dehydrogenase (glycerol), EC 1.1.1.1
   D-Glyceraldehyde + H+ + NADH ⇌ Glycerol + NAD+  (cytoplasm)
   Genes: PST_RS15130 or PST_RS20680 or PST_RS14390 or PST_RS02545 or PST_RS04505 or PST_RS10520 or PST_RS01635

7. Malic Enzyme (NADP), EC 1.1.1.40
   L-malate + NADP+ → CO2 + NADPH + Pyruvate  (cytoplasm)
   Genes: PST_RS02835

8. D-Lactate Dehydrogenase, EC 1.1.1.28
   D-lactate + NAD+ ⇌ H+ + NADH + Pyruvate  (cytoplasm)
   Genes: PST_RS01070

9. pyruvate oxidase, EC 1.2.3.3
   H+ + O2 + phosphate + Pyruvate → Acetyl phosphate + CO2 + Hydrogen peroxide  (cytoplasm)
   Genes: PST_RS10765

10. phosphoenolpyruvate carboxylase, reversible, EC 4.1.1.31
   H+ + Oxaloacetate + phosphate ⇌ CO2 + H2O + Phosphoenolpyruvate  (cytoplasm)
   Genes: PST_RS13770

11. D-Lactate dehydrogenase irreversible, EC 1.1.2.4, 1.1.2.5
   2 Ferricytochrome c + D-lactate → 2 Ferrocytochrome C + 2 H+ + Pyruvate  (cytoplasm)
   Genes: PST_RS01070

12. Hydroxyacylglutathione Hydrolase, EC 3.1.2.6
   H2O + (R)-S-lactoylglutathionate(1-) → Reduced glutathione + H+ + D-lactate  (cytoplasm)
   Genes: PST_RS11355

13. Lactoylglutathione Lyase, EC 4.4.1.5
   Reduced glutathione + methylglyoxal → (R)-S-lactoylglutathionate(1-)  (cytoplasm)
   Genes: PST_RS06120

14. D-lactate dehydrogenase, EC 1.1.2.4
   D-lactate + Ubiquinone-8 → Pyruvate + Ubiquinol-8  (cytoplasm)
   Genes: PST_RS01070

Genes: PST_RS19905, PST_RS00240, PST_RS18325, PST_RS10485, PST_RS09020, PST_RS07870, PST_RS03550, PST_RS05740, PST_RS09495, PST_RS09505, PST_RS09500, PST_RS15130, PST_RS20680, PST_RS14390, PST_RS02545, PST_RS04505, PST_RS10520, PST_RS01635, PST_RS01070, PST_RS11355, PST_RS06120, PST_RS02835, PST_RS13770, PST_RS03555, PST_RS05735, PST_RS10765